Toluene degradation in Francisella tularensis subsp. holarctica (strain LVS)
Subsystem of Path2Models BMID000000140228, a genome-scale metabolic model of Francisella tularensis subsp. holarctica (strain LVS). It holds 1 reaction and 1 gene.
The model assigns no subsystems; reactions are grouped by the KEGG pathway of their KEGG reaction, so a group may be only a fragment of its pathway. Arrows are two-way because the pipeline did not curate directions.

1. Toluene,NADPH:oxogen oxidoreductase (3-hydroxylating) (MNXR15357_i), EC 1.14.13.-
   H2O + 3-phenylphenol + NADP(+) ⇌ H(+) + dioxygen + NADPH + toluene  (intracellular)
   Genes: FTL_0331